One subsystem of ecModel (SysBioChalmers/EnzymeConstrained_humanModels), a genome-scale metabolic model of Homo sapiens: 128 reactions and 41 genes.
The model file names no subsystems; reactions are grouped by the subsystem or pathway that their identifiers have in BiGG, VMH, KEGG or MetaCyc, so a group may be only a fragment of its pathway.

1. HMR_7300
   (alpha-D-mannosyl)7-beta-D-mannosyl-diacetylchitobiosyl-L-asparagine, isoform B (protein) [endoplasmic reticulum] → (alpha-D-mannosyl)7-beta-D-mannosyl-diacetylchitobiosyl-L-asparagine, isoform B (protein) [Golgi apparatus]
   Genes: MAN1A1 or MAN1C1 or MAN1B1 or MAN1A2

2. HMR_7307
   (alpha-D-mannosyl)8-beta-D-mannosyl-diacetylchitobiosyl-L-asparagine (protein) [endoplasmic reticulum] → (alpha-D-mannosyl)8-beta-D-mannosyl-diacetylchitobiosyl-L-asparagine (protein) [Golgi apparatus]

3. HMR 0966
   5(S)-HETE [cytosol] → 5(S)-HETE [endoplasmic reticulum]
   Genes: VAPA or CERT1 or VAPB or CSNK1G2 or PPM1L or PRKD1

4. HMR_1269
   10,11-dihydro-LTB4-CoA [cytosol] → 10,11-dihydro-LTB4-CoA [endoplasmic reticulum]

5. HMR_4860
   inositol [cytosol] → inositol [endoplasmic reticulum]

6. HMR_4906
   ADP [endoplasmic reticulum] + ATP [cytosol] → ADP [cytosol] + ATP [endoplasmic reticulum]

7. HMR_5342
   H+ [cytosol] + Pi [cytosol] → H+ [endoplasmic reticulum] + Pi [endoplasmic reticulum]
   Genes: SLC17A7 or SLC17A3

8. HMR_7272
   dolichyl-phosphate-D-mannose [cytosol] → dolichyl-phosphate-D-mannose [endoplasmic reticulum]

9. HMR_7273
   G00006 [cytosol] → G00006 [endoplasmic reticulum]

10. HMR_7789
   FADH2 [cytosol] → FADH2 [endoplasmic reticulum]

11. HMR_8919
   mannose [endoplasmic reticulum] → mannose [cytosol]

12. Phosphate Transport, Endoplasmic Reticulum
   Pi [endoplasmic reticulum] → Pi [cytosol]
   Genes: SLC37A4

13. Active Transport
   7alpha-hydroxycholest-4-en-3-one [endoplasmic reticulum] + ATP [endoplasmic reticulum] + H2O [endoplasmic reticulum] → 7alpha-hydroxycholest-4-en-3-one [cytosol] + ADP [endoplasmic reticulum] + H+ [endoplasmic reticulum] + Pi [endoplasmic reticulum]

14. Transport of 16Alpha-Hydroxydehydroepiandrosterone, Endoplasmatic Reticulum
   16alpha-hydroxydehydroepiandrosterone [endoplasmic reticulum] + ATP [cytosol] + H2O [cytosol] → ADP [cytosol] + H+ [cytosol] + Pi [cytosol] + 16alpha-hydroxydehydroepiandrosterone [cytosol]

15. Phytoceramide Transport, Endoplasmatic Reticulum
   Phytoceramide [cytosol] → Phytoceramide [endoplasmic reticulum]

16. Dihydroceramide Transport, Endoplasmatic Reticulum
   dihydroceramide pool [cytosol] → dihydroceramide pool [endoplasmic reticulum]

17. (reversible)
   H+ [endoplasmic reticulum] + Pi [endoplasmic reticulum] → H+ [cytosol] + Pi [cytosol]
   Genes: SLC17A7 or SLC17A3

18. Phosphate Transport, Endoplasmic Reticulum (reversible)
   Pi [cytosol] → Pi [endoplasmic reticulum]
   Genes: SLC37A4

19. (arm)
   3alpha,7alpha,12alpha-trihydroxy-5beta-cholestanate → pmet_HMR_1619  (cytosol)
   Genes: SLC27A5 or SLC27A2

20. (arm)
   TAG-LD pool → pmet_HMR_0664  (cytosol)
   Genes: DAGLA or DAGLB

21. (arm)
   ceramide pool → pmet_HMR_0730  (cytosol)
   Genes: VAPA or CERT1 or VAPB or CSNK1G2 or PPM1L or PRKD1

22. (arm)
   2 H+ + prostaglandin G1 → pmet_HMR_1392  (cytosol)
   Genes: PTGS2 or PTGS1

23. (reversible) (arm)
   3alpha,7alpha,12alpha-trihydroxy-5beta-cholestanate → pmet_HMR_1619_REV  (endoplasmic reticulum)
   Genes: SLC27A5 or SLC27A2

24. (reversible) (arm)
   TAG-LD pool → pmet_HMR_0664_REV  (endoplasmic reticulum)
   Genes: DAGLA or DAGLB

25. (reversible) (arm)
   ceramide pool → pmet_HMR_0730_REV  (endoplasmic reticulum)
   Genes: VAPA or CERT1 or VAPB or CSNK1G2 or PPM1L or PRKD1

26. (reversible) (arm)
   H2O [endoplasmic reticulum] + prostaglandin H1 [cytosol] → pmet_HMR_1392_REV [endoplasmic reticulum]
   Genes: PTGS2 or PTGS1

27. HMR_1695
   3alpha,7alpha-dihydroxy-5beta-cholestanate [cytosol] → 3alpha,7alpha-dihydroxy-5beta-cholestanate [endoplasmic reticulum]
   Genes: ACAA1 or HADHB or MYO5B or ACAA2

28. (reversible)
   3alpha,7alpha-dihydroxy-5beta-cholestanate [endoplasmic reticulum] → 3alpha,7alpha-dihydroxy-5beta-cholestanate [cytosol]
   Genes: ACAA1 or HADHB or MYO5B or ACAA2

29. HMR_1850
   cholate [cytosol] → cholate [endoplasmic reticulum]

30. (reversible)
   cholate [endoplasmic reticulum] → cholate [cytosol]
   Genes: SLC27A5 or SLC27A2

31. HMR_1809
   5beta-cholestan-3alpha,7alpha,12alpha-triol [cytosol] → 5beta-cholestan-3alpha,7alpha,12alpha-triol [endoplasmic reticulum]

32. (reversible)
   5beta-cholestan-3alpha,7alpha,12alpha-triol [endoplasmic reticulum] → 5beta-cholestan-3alpha,7alpha,12alpha-triol [cytosol]

33. HMR 0020
   cholesterol-ester pool [cytosol] → cholesterol-ester pool [endoplasmic reticulum]

34. (reversible)
   cholesterol-ester pool [endoplasmic reticulum] → cholesterol-ester pool [cytosol]

35. HMR_0461
   PC-LD pool [cytosol] → PC-LD pool [endoplasmic reticulum]
   Genes: PCTP

36. (reversible)
   PC-LD pool [endoplasmic reticulum] → PC-LD pool [cytosol]
   Genes: PCTP

37. HMR_1035
   GSH [cytosol] → GSH [endoplasmic reticulum]

38. (reversible)
   GSH [endoplasmic reticulum] → GSH [cytosol]
   Genes: VAPA or CERT1 or VAPB or CSNK1G2 or PPM1L or PRKD1

39. HMR_2554
   leukotriene B5 [cytosol] → leukotriene B5 [endoplasmic reticulum]
   Genes: PTGS2 or PTGS1

40. (reversible)
   leukotriene B5 [endoplasmic reticulum] → leukotriene B5 [cytosol]
   Genes: PTGS2 or PTGS1

41. HMR_2777
   L-carnitine [cytosol] → L-carnitine [endoplasmic reticulum]
   Genes: SLC22A5

42. (reversible)
   L-carnitine [endoplasmic reticulum] → L-carnitine [cytosol]
   Genes: SLC22A5

43. HMR_4765
   bilirubin [cytosol] → bilirubin [endoplasmic reticulum]

44. (reversible)
   bilirubin [endoplasmic reticulum] → bilirubin [cytosol]

45. HMR_4878
   UDP-glucose [cytosol] → UDP-glucose [endoplasmic reticulum]

46. (reversible)
   UDP-glucose [endoplasmic reticulum] → UDP-glucose [cytosol]

47. HMR_4880
   UDP-glucuronate [cytosol] + UMP [endoplasmic reticulum] → UDP-glucuronate [endoplasmic reticulum] + UMP [cytosol]
   Genes: SLC35D1

48. UDPglca Endoplasmic Reticulum Transport via UMP Antiport
   UDP-glucuronate [endoplasmic reticulum] + UMP [cytosol] → UDP-glucuronate [cytosol] + UMP [endoplasmic reticulum]
   Genes: SLC35D1

49. UDPglca Endoplasmic Reticulum Transport via UMP Antiport (reversible)
   UDP-glucuronate [cytosol] + UMP [endoplasmic reticulum] → UDP-glucuronate [endoplasmic reticulum] + UMP [cytosol]
   Genes: SLC35D1

50. (reversible)
   UDP-glucuronate [endoplasmic reticulum] + UMP [cytosol] → UDP-glucuronate [cytosol] + UMP [endoplasmic reticulum]
   Genes: SLC35D1

51. HMR_4881
   UDP-N-acetylglucosamine [cytosol] + UMP [endoplasmic reticulum] → UDP-N-acetylglucosamine [endoplasmic reticulum] + UMP [cytosol]
   Genes: SLC35D2

52. HMR 6385
   UDP-galactose [cytosol] + UMP [endoplasmic reticulum] → UDP-galactose [endoplasmic reticulum] + UMP [cytosol]
   Genes: SLC35A2

53. HMR_4942
   formate [cytosol] → formate [endoplasmic reticulum]
   Genes: SLC19A1

54. (reversible)
   formate [endoplasmic reticulum] → formate [cytosol]
   Genes: SLC19A1

55. HMR_5027
   glucose [cytosol] → glucose [endoplasmic reticulum]
   Genes: SLC2A1

56. (reversible)
   glucose [endoplasmic reticulum] → glucose [cytosol]
   Genes: SLC2A1

57. HMR_6386
   glucose-6-phosphate [cytosol] + Pi [endoplasmic reticulum] → glucose-6-phosphate [endoplasmic reticulum] + Pi [cytosol]
   Genes: SLC37A4

58. (reversible) (No1)
   glucose-6-phosphate [endoplasmic reticulum] + 8.34168e-08 prot_P06744 [extracellular] → glucose-6-phosphate [cytosol]
   Genes: GPI

59. (No1)
   glucose-6-phosphate [cytosol] + 8.34168e-08 prot_P06744 [extracellular] → glucose-6-phosphate [endoplasmic reticulum]
   Genes: GPI

60. HMR_6425
   alpha-tocotrienol [cytosol] → alpha-tocotrienol [endoplasmic reticulum]

61. (reversible)
   alpha-tocotrienol [endoplasmic reticulum] → alpha-tocotrienol [cytosol]

62. HMR_6440
   gamma-tocotrienol [cytosol] → gamma-tocotrienol [endoplasmic reticulum]

63. (reversible)
   gamma-tocotrienol [endoplasmic reticulum] → gamma-tocotrienol [cytosol]

64. HMR_6463
   gamma-tocopherol [cytosol] → gamma-tocopherol [endoplasmic reticulum]

65. (reversible)
   gamma-tocopherol [endoplasmic reticulum] → gamma-tocopherol [cytosol]

66. HMR_6475
   alpha-tocopherol [cytosol] → alpha-tocopherol [endoplasmic reticulum]

67. (reversible)
   alpha-tocopherol [endoplasmic reticulum] → alpha-tocopherol [cytosol]

68. HMR 6629
   retinol [cytosol] → retinol [endoplasmic reticulum]

69. (reversible)
   retinol [endoplasmic reticulum] → retinol [cytosol]

70. HMR_6797
   triiodothyronine [cytosol] → triiodothyronine [endoplasmic reticulum]

71. (reversible)
   triiodothyronine [endoplasmic reticulum] → triiodothyronine [cytosol]

72. HMR_7649
   estradiol-17beta 3-glucuronide [cytosol] → estradiol-17beta 3-glucuronide [endoplasmic reticulum]
   Genes: SLCO1A2 or SLCO4A1 or SLCO1B3 or SLCO1B1 or SLCO1C1

73. (reversible)
   estradiol-17beta 3-glucuronide [endoplasmic reticulum] → estradiol-17beta 3-glucuronide [cytosol]
   Genes: SLCO1A2 or SLCO4A1 or SLCO1B3 or SLCO1B1 or SLCO1C1

74. HMR 7944
   estrone 3-sulfate [cytosol] → estrone 3-sulfate [endoplasmic reticulum]

75. (reversible)
   estrone 3-sulfate [endoplasmic reticulum] → estrone 3-sulfate [cytosol]

76. HMR 7947
   pregnenolone sulfate [cytosol] → pregnenolone sulfate [endoplasmic reticulum]

77. (reversible)
   pregnenolone sulfate [endoplasmic reticulum] → pregnenolone sulfate [cytosol]

78. HMR 7949
   cholesterol-sulfate [cytosol] → cholesterol-sulfate [endoplasmic reticulum]

79. (reversible)
   cholesterol-sulfate [endoplasmic reticulum] → cholesterol-sulfate [cytosol]

80. HMR_7963
   estrone-glucuronide [cytosol] → estrone-glucuronide [endoplasmic reticulum]

81. (reversible)
   estrone-glucuronide [endoplasmic reticulum] → estrone-glucuronide [cytosol]

82. HMR_7966
   androsterone-glucuronide [cytosol] → androsterone-glucuronide [endoplasmic reticulum]

83. (reversible)
   androsterone-glucuronide [endoplasmic reticulum] → androsterone-glucuronide [cytosol]

84. HMR_7981
   etiocholan-3alpha-ol-17-one 3-glucuronide [cytosol] → etiocholan-3alpha-ol-17-one 3-glucuronide [endoplasmic reticulum]

85. (reversible)
   etiocholan-3alpha-ol-17-one 3-glucuronide [endoplasmic reticulum] → etiocholan-3alpha-ol-17-one 3-glucuronide [cytosol]

86. HMR_7985
   16-glucuronide-estriol [cytosol] → 16-glucuronide-estriol [endoplasmic reticulum]

87. (reversible)
   16-glucuronide-estriol [endoplasmic reticulum] → 16-glucuronide-estriol [cytosol]

88. HMR_7989
   5alpha-dihydrotestosterone-glucuronide [cytosol] → 5alpha-dihydrotestosterone-glucuronide [endoplasmic reticulum]

89. (reversible)
   5alpha-dihydrotestosterone-glucuronide [endoplasmic reticulum] → 5alpha-dihydrotestosterone-glucuronide [cytosol]

90. HMR_8234
   sphingosine-1-phosphate [cytosol] → sphingosine-1-phosphate [endoplasmic reticulum]

91. (reversible)
   sphingosine-1-phosphate [endoplasmic reticulum] → sphingosine-1-phosphate [cytosol]

92. HMR_8239
   sphinganine-1-phosphate [cytosol] → sphinganine-1-phosphate [endoplasmic reticulum]

93. (reversible)
   sphinganine-1-phosphate [endoplasmic reticulum] → sphinganine-1-phosphate [cytosol]

94. HMR_8350
   D-glucurono-6,3-lactone [cytosol] → D-glucurono-6,3-lactone [endoplasmic reticulum]

95. (reversible)
   D-glucurono-6,3-lactone [endoplasmic reticulum] → D-glucurono-6,3-lactone [cytosol]

96. HMR_8851
   testosterone glucuronide [cytosol] → testosterone glucuronide [endoplasmic reticulum]

97. (reversible)
   testosterone glucuronide [endoplasmic reticulum] → testosterone glucuronide [cytosol]

98. HMR_8855
   thromboxane A2 [cytosol] → thromboxane A2 [endoplasmic reticulum]

99. (reversible)
   thromboxane A2 [endoplasmic reticulum] → thromboxane A2 [cytosol]

100. HMR_8914
   leukotriene A4 [cytosol] → leukotriene A4 [endoplasmic reticulum]

101. (reversible)
   leukotriene A4 [endoplasmic reticulum] → leukotriene A4 [cytosol]

102. HMR 9177
   etiocholanolone [cytosol] → etiocholanolone [endoplasmic reticulum]

103. Transport of 3Alpha-Hydroxy-5Beta-Androstan-17-One, Endoplasmatic Reticulum
   ATP [cytosol] + etiocholanolone [endoplasmic reticulum] + H2O [cytosol] → ADP [cytosol] + etiocholanolone [cytosol] + H+ [cytosol] + Pi [cytosol]

104. (reversible)
   etiocholanolone [endoplasmic reticulum] → etiocholanolone [cytosol]

105. Acetyl Coenzyme A Transport
   acetyl-CoA [cytosol] → acetyl-CoA [endoplasmic reticulum]
   Genes: SLC33A1

106. Acetyl Coenzyme A Transport (reversible)
   acetyl-CoA [endoplasmic reticulum] → acetyl-CoA [cytosol]
   Genes: SLC33A1

107. Glucuronidated Compound Transport
   bilirubin-monoglucuronoside [cytosol] → bilirubin-monoglucuronoside [endoplasmic reticulum]

108. Glucuronidated Compound Transport (reversible)
   bilirubin-monoglucuronoside [endoplasmic reticulum] → bilirubin-monoglucuronoside [cytosol]

109. Facilitated Diffusion
   Chenodeoxycholate [cytosol] → Chenodeoxycholate [endoplasmic reticulum]

110. Facilitated Diffusion (reversible)
   Chenodeoxycholate [endoplasmic reticulum] → Chenodeoxycholate [cytosol]

111. Transport of 5-HPETE into the Enterocytes
   2 5(S)-HPETE [cytosol] → 2 5(S)-HPETE [endoplasmic reticulum]
   Genes: FABP1

112. Transport of 5-HPETE into the Enterocytes (reversible)
   2 5(S)-HPETE [endoplasmic reticulum] → 2 5(S)-HPETE [cytosol]
   Genes: FABP1

113. Transport of Octadecenoyl Coeznyme A into the Enterocytes
   2 oleate [cytosol] → 2 oleate [endoplasmic reticulum]
   Genes: FABP1

114. Transport of Octadecenoyl Coeznyme A into the Enterocytes (reversible)
   2 oleate [endoplasmic reticulum] → 2 oleate [cytosol]
   Genes: FABP1

115. Transport of Lysophosphatidylethanolamine
   2 PE-LD pool [cytosol] → 2 PE-LD pool [endoplasmic reticulum]
   Genes: FABP1

116. Transport of Lysophosphatidylethanolamine (reversible)
   2 PE-LD pool [endoplasmic reticulum] → 2 PE-LD pool [cytosol]
   Genes: FABP1

117. Transport of Palmitoyl Coenzyme A
   2 palmitoyl-CoA [cytosol] → 2 palmitoyl-CoA [endoplasmic reticulum]
   Genes: FABP1

118. Transport of Palmitoyl Coenzyme A (reversible)
   2 palmitoyl-CoA [endoplasmic reticulum] → 2 palmitoyl-CoA [cytosol]
   Genes: FABP1

119. Transport of Farnesyl Diphosphate into the Endoplasmic Reticulum
   farnesyl-PP [cytosol] → farnesyl-PP [endoplasmic reticulum]
   Genes: ACP1 or ALPI

120. Transport of Farnesyl Diphosphate into the Endoplasmic Reticulum (reversible)
   farnesyl-PP [endoplasmic reticulum] → farnesyl-PP [cytosol]

121. Transport of Lithocholate, Intracellular
   lithocholate [endoplasmic reticulum] → lithocholate [cytosol]

122. Transport of Lithocholate, Intracellular (reversible)
   lithocholate [cytosol] → lithocholate [endoplasmic reticulum]

123. Intracellular Transport of Cortisone
   cortisone [endoplasmic reticulum] → cortisone [cytosol]

124. Intracellular Transport of Cortisone (reversible)
   cortisone [cytosol] → cortisone [endoplasmic reticulum]

125. Transport of Cocaine, Endoplasmic Reticulum
   cocaine [cytosol] → cocaine [endoplasmic reticulum]

126. Transport of Cocaine, Endoplasmic Reticulum (reversible)
   cocaine [endoplasmic reticulum] → cocaine [cytosol]

127. (No1)
   25(R)THCA-CoA [cytosol] + 0.000614915 prot_Q9UNU6 [extracellular] → 25(R)THCA-CoA [endoplasmic reticulum]
   Genes: CYP8B1

128. (reversible) (No1)
   25(R)THCA-CoA [endoplasmic reticulum] + 0.000614915 prot_Q9UNU6 [extracellular] → 25(R)THCA-CoA [cytosol]
   Genes: CYP8B1

Subsystem: Transport, endoplasmic reticular